One subsystem of SRR9206235.asm1 (Gibbons-Lab/2021_microbiome_course_data), a genome-scale metabolic model of an organism or community that the file does not name: 39 reactions and 16 genes.
The model file names no subsystems; reactions are grouped by the subsystem or pathway that their identifiers have in BiGG, VMH, KEGG or MetaCyc, so a group may be only a fragment of its pathway.

reaction | equation | compartment | EC | gene rule | PMID
Adenylate kinase (Inorganic triphosphate) | AMP + Inorganic triphosphate <=> ADP + Diphosphate | cytosol | 2.7.4.3 | k141_88_79 | -
Adenylate kinase (Inorganic triphosphate) | AMP + Inorganic triphosphate <=> ADP + Diphosphate | cytosol | - | k141_88_79 | -
NCAIR synthetase and NCAIR mutase | 5-amino-1-(5-phospho-D-ribosyl)imidazole + ATP + Bicarbonate => 5-amino-1-(5-phospho-D-ribosyl)imidazole-4-carboxylate + ADP + H+ + Phosphate | cytosol | - | k141_5_30 | -
Aspartate carbamoyltransferase | L-Aspartate + Carbamoyl phosphate => N-Carbamoyl-L-aspartate + H+ + Phosphate | cytosol | - | k141_42_10 | -
ATP pyridoxal 5'-phosphotransferase | ATP + Pyridoxamine => ADP + Pyridoxamine 5'-phosphate + H+ | cytosol | - | k141_80_20 | -
DTTP cytidine 5'-phosphotransferase | Cytidine + DTTP <=> CMP + DTDP + H+ | cytosol | - | k141_76_133 | -
CMP deaminase | CMP + H2O + H+ => Ammonium + UMP | cytosol | 3.5.4.12 | k141_73_5 or k141_88_287 | -
CTP synthase  NH3 | ATP + Ammonium + UTP => ADP + CTP + 2 H+ + Phosphate | cytosol | 6.3.4.2 | k141_26_111 | -
Cytidine kinase (ATP) | ATP + Cytidine => ADP + CMP + H+ | cytosol | - | k141_76_133 | -
Cytidine kinase (GTP) | Cytidine + GTP => CMP + GDP + H+ | cytosol | - | k141_76_133 | -
Cytidylate kinase (dCMP,dGTP) | Cytidine + DGTP <=> CMP + DGDP + H+ | cytosol | - | k141_76_133 | -
DATP cytidine 5'-phosphotransferase | Cytidine + DATP => CMP + DADP + H+ | cytosol | - | k141_76_133 | -
DATP uridine 5'-phosphotransferase | DATP + Uridine => DADP + UMP + H+ | cytosol | - | k141_76_133 | -
DCTP cytidine 5'-phosphotransferase | Cytidine + DCTP => CMP + DCDP + H+ | cytosol | - | k141_76_133 | -
DGTP uridine 5'-phosphotransferase | DGTP + Uridine => DGDP + UMP + H+ | cytosol | - | k141_76_133 | -
Dihydoorotic acid dehydrogenase NAD | (S)-Dihydroorotate + NAD+ => H+ + NADH + Orotate | cytosol | - | k141_32_73 and k141_32_74 | -
DTTP uridine 5'-phosphotransferase | DTTP + Uridine => DTDP + UMP + H+ | cytosol | - | k141_76_133 | -
DUTP cytidine 5'-phosphotransferase | Cytidine + DUTP => CMP + DUDP + H+ | cytosol | - | k141_76_133 | -
DUTP uridine 5'-phosphotransferase | DUTP + Uridine => DUDP + UMP + H+ | cytosol | - | k141_76_133 | -
Glutamyl-tRNA synthetase | ATP + L-Glutamate + TRNA (Glu) => AMP + L-Glutamyl-tRNA(Glu) + Diphosphate | cytosol | - | k141_25_80 | -
5-Methylcytosine aminohydrolase | 5-Methylcytosine + H2O + H+ => Ammonium + Thymine | cytosol | 3.5.4.1 | k141_69_125 | -
Purine-nucleoside phosphorylase (Adenosine) | Adenosine + Phosphate <=> Adenine + Alpha-D-Ribose 1-phosphate | cytosol | - | k141_88_21 | -
Purine-nucleoside phosphorylase (Deoxyadenosine) | Deoxyadenosine + Phosphate <=> 2-Deoxy-D-ribose 1-phosphate + Adenine | cytosol | - | k141_88_21 | -
Deoxyuridine phosphorylase | Deoxyuridine + Phosphate <=> 2-Deoxy-D-ribose 1-phosphate + Uracil | cytosol | - | k141_88_21 | -
Purine-nucleoside phosphorylase (Deoxyguanosine) | Deoxyguanosine + Phosphate <=> 2-Deoxy-D-ribose 1-phosphate + Guanine | cytosol | - | k141_88_21 | -
Purine-nucleoside phosphorylase (Deoxyinosine) | Deoxyinosine + Phosphate <=> 2-Deoxy-D-ribose 1-phosphate + Hypoxanthine | cytosol | - | k141_88_21 | -
Purine-nucleoside phosphorylase (Inosine) | Inosine + Phosphate <=> Hypoxanthine + Alpha-D-Ribose 1-phosphate | cytosol | - | k141_88_21 | -
Purine-nucleoside phosphorylase (Xanthosine) | Phosphate + Xanthosine <=> Alpha-D-Ribose 1-phosphate + Xanthine | cytosol | - | k141_88_21 | -
Purine-nucleoside phosphorylase (Guanosine) | Guanosine + Phosphate => Guanine + Alpha-D-Ribose 1-phosphate | cytosol | - | k141_88_21 | -
Thymidine kinase (ATP:thymidine) | ATP + Thymidine => ADP + DTMP + H+ | cytosol | - | k141_69_163 | -
UTP cytidine 5'-phosphotransferase | Cytidine + UTP => CMP + UDP + H+ | cytosol | - | k141_76_133 | -
DCTP uridine 5'-phosphotransferase | DCTP + Uridine => DCDP + UMP + H+ | cytosol | - | k141_76_133 | -
UTP uridine 5'-phosphotransferase | Uridine + UTP => UDP + UMP + H+ | cytosol | - | k141_76_133 | -
Uridine kinase (ATP:Uridine) | ATP + Uridine => ADP + UMP + H+ | cytosol | - | k141_76_133 | -
Uridine kinase (GTP:Uridine) | GTP + Uridine => GDP + UMP + H+ | cytosol | - | k141_76_133 | -
Uridine kinase (ITP:Uridine) | ITP + Uridine => IDP + UMP + H+ | cytosol | - | k141_76_133 | -
ITP cytidine 5'-phosphotransferase | Cytidine + ITP => CMP + IDP + H+ | cytosol | - | k141_84_295 | -
Deoxyuridine kinase (ATP:Deoxyuridine) | ATP + Deoxyuridine => ADP + DUMP + H+ | cytosol | - | k141_69_163 | -
5'-nucleotidase (dUMP) | DUMP + H2O => Deoxyuridine + Phosphate | cytosol | - | k141_19_16 or k141_69_163 | -

Subsystem: Nucleotide Metabolism